Lipopolysaccharide biosynthesis in Streptococcus criceti
Subsystem of Streptococcus_criceti_MAG_01_testmultiplegenomes (TheMEMOLab/SalmonMicrobialGenomeAtlas_SMGA), a genome-scale metabolic model of Streptococcus criceti. It holds 30 reactions and 3 genes.

1. Glucosyltransferase IV, reversible
   phosphate + Sucrose <-> D-Fructose + D-Glucose 1-phosphate  (cytosol)
   Genes: Streptococcus_criceti_MAG_01__testmultiplegenomes.RAST.CDS.815

2. 3-Deoxy-D-manno-octulosonate synthase
   D-Arabinose + Pyruvate -> 3-Deoxy-D-manno-2-octulosonate  (cytosol)

3. 3-deoxy-manno-octulosonate cytidylyltransferase, EC 2.7.7.38
   CTP + 3-Deoxy-D-manno-2-octulosonate -> CMP-3-deoxy-D-manno-octulosonate + Diphosphate  (cytosol)

4. 3-deoxy-D-manno-octulosonic acid transferase
   CMP-3-deoxy-D-manno-octulosonate + KDO-lipid IV(A) <-> CMP + H+ + KDO(2)-lipid IV(A)  (cytosol)

5. Endotoxin Synthesis (lauroyl transferase), EC 2.3.1.241
   Dodecanoyl-ACP (n-C12:0ACP) + KDO(2)-lipid IV(A) -> acyl carrier protein + KDO(2)-lipid IV(A) with laurate  (cytosol)

6. Endotoxin Synthesis (myristoyl transferase), EC 2.3.1.243
   KDO(2)-lipid IV(A) with laurate + Myristoyl-ACP (n-C14:0ACP) -> acyl carrier protein + KDO(2)-lipid (A)  (cytosol)

7. heptosyltransferase I (LPS core synthesis), EC 2.4
   ADP-L-glycero-D-manno-heptose + KDO(2)-lipid (A) -> ADP + H+ + heptosyl-kdo2-lipidA  (cytosol)

8. heptosyltransferase II (LPS core synthesis), EC 2
   ADP-L-glycero-D-manno-heptose + heptosyl-kdo2-lipidA -> ADP + H+ + heptosyl-heptosyl-kdo2-lipidA  (cytosol)

9. LPS heptose kinase I (LPS core synthesis)
   ATP + heptosyl-heptosyl-kdo2-lipidA -> ADP + H+ + phospho-heptosyl-heptosyl-kdo2-lipidA  (cytosol)

10. heptosyltransferase III (LPS core synthesis)
   ADP-L-glycero-D-manno-heptose + phospho-heptosyl-heptosyl-kdo2-lipidA -> ADP + H+ + heptosyl-phospho-heptosyl-heptosyl-kdo2-lipidA  (cytosol)

11. LPS heptose kinase II (LPS core synthesis)
   ATP + heptosyl-phospho-heptosyl-heptosyl-kdo2-lipidA -> ADP + H+ + phospho-heptosyl-phospho-heptosyl-heptosyl-kdo2-lipidA  (cytosol)

12. 3-deoxy-D-manno-octulosonic acid transferase III (LPS core biosynthesis)
   CMP-3-deoxy-D-manno-octulosonate + phospho-heptosyl-phospho-heptosyl-heptosyl-kdo2-lipidA -> CMP + H+ + kdo-phospho-heptosyl-phospho-heptosyl-heptosyl-kdo2-lipidA  (cytosol)

13. rhamnosyltransferase I (LPS core biosynthesis)
   dTDP-L-rhamnose + kdo-phospho-heptosyl-phospho-heptosyl-heptosyl-kdo2-lipidA -> dTDP + H+ + inner core oligosaccharide lipid A (E coli)  (cytosol)

14. glucosyltransferase I (LPS core synthesis)
   inner core oligosaccharide lipid A (E coli) + UDPglucose -> glucosyl-inner core oligosaccharide lipid A + H+ + UDP  (cytosol)

15. galactosyltransferase I (LPS core synthesis)
   glucosyl-inner core oligosaccharide lipid A + UDPglucose -> galactosyl-glucosyl-inner core oligosaccharide lipid A + H+ + UDP  (cytosol)

16. glucosyltransferase II (LPS core synthesis)
   galactosyl-glucosyl-inner core oligosaccharide lipid A + UDPglucose -> glucosyl-galactosyl-glucosyl-inner core oligosaccharide lipid A + H+ + UDP  (cytosol)

17. glucosyltransferase III (LPS core synthesis)
   glucosyl-galactosyl-glucosyl-inner core oligosaccharide lipid A + UDPglucose -> glucosyl-glucosyl-galactosyl-glucosyl-inner core oligosaccharide lipid A + H+ + UDP  (cytosol)
   Genes: Streptococcus_criceti_MAG_01__testmultiplegenomes.RAST.CDS.2358

18. heptosyltransferase IV (LPS core synthesis), EC 2.4.1.56
   ADP-L-glycero-D-manno-heptose + glucosyl-glucosyl-galactosyl-glucosyl-inner core oligosaccharide lipid A -> ADP + core oligosaccharide lipid A + H+  (cytosol)

19. 3-deoxy-D-manno-octulosonic acid transferase, EC 2.4.99.12
   CMP-3-deoxy-D-manno-octulosonate + 2,3,23-Tetrakis(beta-hydroxymyristoyl)-D-glucosaminyl-1,6-beta-D-glucosamine 1,4-bisphosphate -> CMP + H+ + KDO-lipid IV(A)  (cytosol)

20. sedoheptulose 7-phosphate isomerase (reversible)
   Sedoheptulose 7-phosphate <-> D-Glycero-D-manno-heptose 7-phosphate  (cytosol)

21. D-glycero-D-manno-heptose 7-phosphate kinase
   ATP + D-Glycero-D-manno-heptose 7-phosphate -> ADP + D-Glycero-D-manno-heptose 1,7-bisphosphate + H+  (cytosol)

22. D-glycero-D-manno-heptose 1,7-bisphosphate phosphatase
   D-Glycero-D-manno-heptose 1,7-bisphosphate + H2O -> D-Glycero-D-manno-heptose 1-phosphate + phosphate  (cytosol)

23. D-glycero-D-manno-hepose 1-phosphate adenyltransferase, EC 2.7.7.70
   ATP + D-Glycero-D-manno-heptose 1-phosphate + H+ -> ADP-D-glycero-D-manno-heptose + Diphosphate  (cytosol)

24. ADP-D-glycero-D-manno-heptose epimerase, EC 5.1.3.20
   ADP-D-glycero-D-manno-heptose -> ADP-L-glycero-D-manno-heptose  (cytosol)

25. dTDP-4-dehydrorhamnose reductase, reversible
   dTDP-4-dehydro-6-deoxy-L-mannose(2-) + H+ + NADPH <-> dTDP-L-rhamnose + NADP+  (cytosol)
   Genes: Streptococcus_criceti_MAG_01__testmultiplegenomes.RAST.CDS.2097

26. UDP-3-O-acetylglucosamine deacetylase, EC 3.5.1.108
   H2O + UDP-3-O-(3-hydroxytetradecanoyl)-N-acetylglucosamine -> Acetate + UDP-3-O-(3-hydroxytetradecanoyl)-D-glucosamine  (cytosol)

27. UDP-3-O-(3-hydroxymyristoyl)glucosamine acyltransferase, EC 2.3.1.191
   (R)-3-Hydroxytetradecanoyl-[acyl-carrier protein] + UDP-3-O-(3-hydroxytetradecanoyl)-D-glucosamine -> acyl carrier protein + H+ + UDP-2,3-bis(3-hydroxytetradecanoyl)glucosamine  (cytosol)

28. Lipid A disaccaride synthase, EC 2.4.1.182
   2,3-Bis(3-hydroxytetradecanoyl)-beta-D-glucosaminyl 1-phosphate + UDP-2,3-bis(3-hydroxytetradecanoyl)glucosamine -> H+ + Lipid A Disaccharide + UDP  (cytosol)

29. Tetraacyldisaccharide 4kinase, EC 2.7.1.130
   ATP + Lipid A Disaccharide -> ADP + H+ + 2,3,23-Tetrakis(beta-hydroxymyristoyl)-D-glucosaminyl-1,6-beta-D-glucosamine 1,4-bisphosphate  (cytosol)

30. UDP-sugar hydrolase, EC 3.6.1.54
   H2O + UDP-2,3-bis(3-hydroxytetradecanoyl)glucosamine -> 2 H+ + 2,3-Bis(3-hydroxytetradecanoyl)-beta-D-glucosaminyl 1-phosphate + UMP  (cytosol)

Genes: Streptococcus_criceti_MAG_01__testmultiplegenomes.RAST.CDS.2358, Streptococcus_criceti_MAG_01__testmultiplegenomes.RAST.CDS.815, Streptococcus_criceti_MAG_01__testmultiplegenomes.RAST.CDS.2097